AGORA2 Escherichia coli MP021017 10: Beta-alanine metabolism
Organism: Escherichia coli MP021017 10
8 reactions and 18 genes.

- 4-Aminobutanal + Water + Nicotinamide adenine dinucleotide => 4-Aminobutanoate + 2 proton + Nicotinamide adenine dinucleotide - reduced in the cytosol. Aminobutyraldehyde Dehydrogenase (EC 1.2.1.-, 1.2.1.19, 1.2.1.3), encoded by (WP_000115944.1 or WP_001359414.1 or WP_000153502.1 or WP_001075690.1) or ECMP02101710_RS12185 or (ECMP02101710_RS04380 or WP_001410637.1 or WP_000799956.1) or ECMP02101710_RS15185.
- 4-Aminobutanal + Water + Nicotinamide adenine dinucleotide phosphate <=> 4-Aminobutanoate + 2 proton + Nicotinamide adenine dinucleotide phosphate - reduced in the cytosol. 4-Aminobutyraldehyde:nad[c]+ oxidoreductase (EC 1.2.1.3), encoded by WP_001359414.1 or WP_000115944.1 or WP_000153502.1 or WP_001075690.1.
- L-aspartate + proton => beta-alanine + Carbon dioxide in the cytosol. Aspartate 1-Decarboxylase (EC 4.1.1.11, 4.1.1.15), encoded by 1116064.3.428.peg.
- Anserine + Water <=> 3-Methylhistidine + beta-alanine in the cytosol. beta-Alanyl-N(pai)-methyl-L-histidine hydrolase, encoded by WP_000444561.1.
- beta-Alanopine + Water + Nicotinamide adenine dinucleotide <=> beta-alanine + proton + Nicotinamide adenine dinucleotide - reduced + Pyruvate in the cytosol. N-(D-1-carboxyethyl)-beta-alanine:NAD+ oxidoreductase(beta-alanine-forming), encoded by ECMP02101710_RS21385 or WP_000624375.1.
- Water + N-Acetyl-beta-alanine <=> Acetate + beta-alanine in the cytosol. N-Acetyl-beta-alanine amidohydrolase, encoded by WP_001411367.1 or WP_001693824.1 or ECMP02101710_RS18865.
- beta-Alanyl-CoA <=> proton + Ammonium + acryloyl-CoA(4-) in the cytosol. beta-Alanyl-CoA cmmonia-lyase, encoded by ECMP02101710_RS01685 or WP_001230087.1.
- beta-Aminopropion aldehyde + Water + Nicotinamide adenine dinucleotide => beta-alanine + 2 proton + Nicotinamide adenine dinucleotide - reduced in the cytosol. Beta-Aminopropion Aldehyde:NAD+ Oxidoreductase, encoded by (WP_001075690.1 or WP_000153502.1 or WP_000115944.1 or WP_001359414.1) or ECMP02101710_RS15185.

Genes: WP_000115944.1, WP_001359414.1, WP_000153502.1, WP_001075690.1, ECMP02101710_RS12185, ECMP02101710_RS04380, WP_001410637.1, WP_000799956.1, ECMP02101710_RS15185, 1116064.3.428.peg, ECMP02101710_RS01685, WP_001230087.1, WP_000444561.1, ECMP02101710_RS21385, WP_000624375.1, WP_001411367.1, WP_001693824.1, ECMP02101710_RS18865